Pyruvate metabolism in Helicobacter pylori Hp P 25
Subsystem of AGORA2 Helicobacter pylori Hp P 25, a genome-scale metabolic model of Helicobacter pylori Hp P 25, version 2.01. It holds 9 reactions and 17 genes.
Reactions are grouped by the subsystem they have in other AGORA2 strains.

- Acetyl-CoA + Carboxybiotin-carboxyl-carrier protein → Holocarboxylase (biotin covalent bound to Lys residue of apoC) + Malonyl-CoA in the cytoplasm. Acetyl-CoA:carbon-dioxide ligase (ADP-forming) (EC 6.4.1.2), encoded by AYS10_RS05820 and AYS10_RS03850. MetaNetX MNXR48676.
- Acetate + ATP ⇌ Acetyl phosphate + ADP in the cytoplasm. acetate kinase (EC 2.7.2.1), encoded by AYS10_RS05585 or WP_000404802.1. MetaNetX MNXR390.
- Acetyl-CoA + hydrogenphosphate ⇌ Acetyl phosphate + Coenzyme A in the cytoplasm. phosphotransacetylase (EC 2.3.1.8), encoded by WP_001191484.1 or AYS10_RS05590. MetaNetX MNXR4502.
- Acyl coenzyme A + Water ⇌ R total + Coenzyme A + 2 proton in the cytoplasm. Acyl-CoA hydrolase, encoded by AYS10_RS05500.
- (R)-Acetoin ⇌ (S)-Acetoin in the cytoplasm. (R)-Acetoin racemase, encoded by AYS10_RS00760 or WP_000861414.1.
- Nicotinamide adenine dinucleotide + (S)-2-Hydroxyglutarate ⇌ 2-Oxoglutarate + proton + Nicotinamide adenine dinucleotide - reduced in the cytoplasm. (S)-alpha-hydroxyglutarate dehydrogenase, encoded by WP_000285056.1.
- D-Glyceraldehyde + proton + Nicotinamide adenine dinucleotide - reduced ⇌ Glycerol + Nicotinamide adenine dinucleotide in the cytoplasm. alcohol dehydrogenase (glycerol) (EC 1.1.1.1), encoded by AYS10_RS06570 or AYS10_RS00715. MetaNetX MNXR68334.
- Acetyl-CoA + Carbon dioxide + Reduced ferredoxin ⇌ Coenzyme A + Oxidized ferredoxin + proton + Pyruvate in the cytoplasm. Pyruvate-flavodoxin oxidoreductase (EC 1.2.7.-) (EC 1.2.7.1), encoded by AYS10_RS06600 or AYS10_RS06615 or AYS10_RS06610 or AYS10_RS06605. MetaNetX MNXR84837.
- 2-Oxobutanoate + proton + Pyruvate → (S)-2-Aceto-2-hydroxybutanoate + Carbon dioxide in the cytoplasm. 2-aceto-2-hydroxybutanoate synthase (EC 2.2.1.6), encoded by WP_001232628.1. MetaNetX MNXR76182.